AGORA2 Klebsiella pneumoniae subsp pneumoniae KPNIH6: Purine catabolism
Organism: Klebsiella pneumoniae subsp pneumoniae KPNIH6
15 reactions and 22 genes.
Reactions are grouped by the subsystem they have in other AGORA2 strains.

- 5-amino-1-(5-phospho-D-ribosyl)imidazole-4-carboxylate + proton -> 5-amino-1-(5-phospho-D-ribosyl)imidazole + Carbon dioxide in the cytoplasm. 5aizc decarboxylase (EC 4.1.1.21), encoded by (KPNIH6_RS23005 and KPNIH6_RS23010) or KPNIH6_RS23005 or KPNIH6_RS23010.
- 5-Hydroxyisourate + Water <-> 5-Hydroxy-2-oxo-4-ureido-2,5-dihydro-1H-imidazole-5-carboxylate + proton in the cytoplasm. 5-Hydroxyisourate amidohydrolase, encoded by WP_002898996.1 or WP_004152268.1 or KPNIH6_RS27140.
- Adenosine + Water + proton -> Inosine + Ammonium in the cytoplasm. Adenosine Deaminase (EC 3.5.4.4), encoded by KPNIH6_RS14760 or WP_004151209.1.
- Inosine + hydrogenphosphate <-> Hypoxanthine + alpha-D-Ribose 1-phosphate in the cytoplasm. Purine-Nucleoside Phosphorylase (Inosine) (EC 2.4.2.1, 2.4.2.15), encoded by KPNIH6_RS21320 or WP_002887789.1.
- Deoxyinosine + hydrogenphosphate <-> 2-Deoxy-D-ribose 1-phosphate + Hypoxanthine in the cytoplasm. Purine-Nucleoside Phosphorylase (Deoxyinosine) (EC 2.4.2.1, 2.4.2.4), encoded by KPNIH6_RS21320 or WP_002887789.1.
- 2-deoxyadenosine + hydrogenphosphate <-> 2-Deoxy-D-ribose 1-phosphate + Adenine in the cytoplasm. Purine-Nucleoside Phosphorylase (Deoxyadenosine) (EC 2.4.2.1), encoded by KPNIH6_RS21320 or WP_002887789.1.
- Deoxyguanosine + hydrogenphosphate <-> 2-Deoxy-D-ribose 1-phosphate + Guanine in the cytoplasm. Purine-Nucleoside Phosphorylase (Deoxyguanosine) (EC 2.4.2.1, 2.4.2.4), encoded by KPNIH6_RS21320 or WP_002887789.1.
- Guanine + Water + proton -> Ammonium + Xanthine in the cytoplasm. Guanine Deaminase (EC 3.5.4.3), encoded by KPNIH6_RS09575 or WP_002905525.1 or WP_004151209.1 or KPNIH6_RS14760.
- Diphosphate + Xanthosine 5-phosphate <-> 5-Phospho-alpha-D-ribose 1-diphosphate + Xanthine in the cytoplasm. Xanthine phosphoribosyltransferase, reversible (EC 2.4.2.22, 2.4.2.8), encoded by KPNIH6_RS08475 or KPNIH6_RS06560 or WP_002889733.1.
- Guanosine + hydrogenphosphate <-> Guanine + alpha-D-Ribose 1-phosphate in the cytoplasm. Purine-Nucleoside Phosphorylase (Guanosine) (EC 2.4.2.1, 2.4.2.15), encoded by KPNIH6_RS21320 or WP_002887789.1.
- Nebularine + hydrogenphosphate <-> Purine + alpha-D-Ribose 1-phosphate in the cytoplasm. Purine nucleoside:orthophosphate ribosyltransferase, encoded by WP_002887789.1.
- Adenosine + Water -> Adenine + D-ribose in the cytoplasm. adenosine hydrolase (EC 3.2.2.8), encoded by KPNIH6_RS21520 or KPNIH6_RS14515 or KPNIH6_RS02375 or WP_004151492.1.
- Allantoin + Water -> allantoate + proton in the cytoplasm. allantoinase (EC 3.5.2.5), encoded by WP_002905520.1.
- allantoate + Water <-> (-)-Ureidoglycolate + Urea in the cytoplasm. Allantoate amidinohydrolase (EC 3.5.3.4), encoded by WP_004151698.1.
- Water + IMP -> Inosine + hydrogenphosphate in the cytoplasm. 5-Nucleotidase (IMP) (EC 3.1.3.5, 3.1.3.99), encoded by KPNIH6_RS10230 or KPNIH6_RS22925.

Genes: KPNIH6_RS23005, KPNIH6_RS23010, WP_002898996.1, WP_004152268.1, KPNIH6_RS27140, KPNIH6_RS14760, WP_004151209.1, KPNIH6_RS21520, KPNIH6_RS14515, KPNIH6_RS02375, WP_004151492.1, WP_004151698.1, WP_002905520.1, KPNIH6_RS09575, WP_002905525.1, KPNIH6_RS10230, KPNIH6_RS22925, WP_002887789.1, KPNIH6_RS21320, KPNIH6_RS08475, KPNIH6_RS06560, WP_002889733.1